Fatty acid biosynthesis in Sulfolobus islandicus (strain Y.G.57.14 / Yellowstone #1)
Subsystem of Path2Models BMID000000141514, a genome-scale metabolic model of Sulfolobus islandicus (strain Y.G.57.14 / Yellowstone #1). It holds 10 reactions and 12 genes.
The model assigns no subsystems; reactions are grouped by the KEGG pathway of their KEGG reaction, so a group may be only a fragment of its pathway. Arrows are two-way because the pipeline did not curate directions.

1. R07763 (MNXR192_i), EC 1.1.1.100
   H(+) + 3-Oxostearoyl-[acp] + NADPH ⇌ 3-Hydroxyoctadecanoyl-[acp] + NADP(+)  (intracellular)
   Genes: YG5714_RS00430 or YG5714_RS00500 or YG5714_RS01450 or YG5714_RS06015 or fabG

2. (3R)-3-Hydroxypalmitoyl-[acyl-carrier-protein]:NADP+ oxidoreductase (MNXR190_i), EC 1.1.1.100, 2.3.1.85, 2.3.1.86
   H(+) + 3-oxopalmitoyl-[acyl-carrier protein] + NADPH ⇌ (3R)-3-Hydroxypalmitoyl-[acyl-carrier protein] + NADP(+)  (intracellular)
   Genes: YG5714_RS00430 or YG5714_RS00500 or YG5714_RS01450 or YG5714_RS06015 or fabG

3. (3R)-3-Hydroxytetradecanoyl-[acyl-carrier-protein]:NADP+ oxidoreductase (MNXR188_i), EC 1.1.1.100, 2.3.1.85, 2.3.1.86
   H(+) + 3-Oxotetradecanoyl-[acp] + NADPH ⇌ (3R)-3-Hydroxytetradecanoyl-[acyl-carrier protein] + NADP(+)  (intracellular)
   Genes: YG5714_RS00430 or YG5714_RS00500 or YG5714_RS01450 or YG5714_RS06015 or fabG

4. (3R)-3-Hydroxydodecanoyl-[acyl-carrier-protein]:NADP+ oxidoreductase (MNXR186_i), EC 1.1.1.100, 2.3.1.85, 2.3.1.86
   H(+) + 3-Oxododecanoyl-[acp] + NADPH ⇌ (R)-3-Hydroxydodecanoyl-[acp] + NADP(+)  (intracellular)
   Genes: YG5714_RS00430 or YG5714_RS00500 or YG5714_RS01450 or YG5714_RS06015 or fabG

5. (3R)-3-Hydroxydecanoyl-[acyl-carrier-protein]:NADP+ oxidoreductase (MNXR185_i), EC 1.1.1.100, 2.3.1.85, 2.3.1.86
   H(+) + 3-Oxodecanoyl-[acp] + NADPH ⇌ (3R)-3-Hydroxydecanoyl-[acyl-carrier protein] + NADP(+)  (intracellular)
   Genes: YG5714_RS00430 or YG5714_RS00500 or YG5714_RS01450 or YG5714_RS06015 or fabG

6. (3R)-3-Hydroxyoctanoyl-[acyl-carrier-protein]:NADP+ oxidoreductase (MNXR196_i), EC 1.1.1.100, 2.3.1.85, 2.3.1.86
   H(+) + 3-Oxooctanoyl-[acp] + NADPH ⇌ (3R)-3-Hydroxyoctanoyl-[acyl-carrier protein] + NADP(+)  (intracellular)
   Genes: YG5714_RS00430 or YG5714_RS00500 or YG5714_RS01450 or YG5714_RS06015 or fabG

7. (3R)-3-Hydroxyhexanoyl-[acyl-carrier-protein]:NADP+ oxidoreductase (MNXR195_i), EC 1.1.1.100, 2.3.1.85, 2.3.1.86
   H(+) + 3-Oxohexanoyl-[acp] + NADPH ⇌ (R)-3-Hydroxyhexanoyl-[acp] + NADP(+)  (intracellular)
   Genes: YG5714_RS00430 or YG5714_RS00500 or YG5714_RS01450 or YG5714_RS06015 or fabG

8. (3R)-3-Hydroxybutanoyl-[acyl-carrier protein]:NADP+ oxidoreductase (MNXR15709_i), EC 1.1.1.100, 2.3.1.85, 2.3.1.86
   H(+) + acetoacetyl-[acyl-carrier protein] + NADPH ⇌ NADP(+) + (3R)-3-Hydroxybutanoyl-[acyl-carrier protein]  (intracellular)
   Genes: YG5714_RS00430 or YG5714_RS00500 or YG5714_RS01450 or YG5714_RS06015 or fabG

9. Palmitate:CoA ligase (AMP-forming) (MNXR2003_i), EC 6.2.1.12, 6.2.1.3
   diphosphate(3-) + AMP + palmitoyl-CoA ⇌ palmitate + CoA + ATP  (intracellular)
   Genes: YG5714_RS11940 or MetaCyc_GHF0_319_MONOMER or MetaCyc_GHF0_866_MONOMER or MetaCyc_GHF0_868_MONOMER

10. Acetyl-CoA:carbon-dioxide ligase (ADP-forming) (MNXR358_i), EC 6.4.1.2
   H(+) + malonyl-CoA(5-) + ADP + phosphate ⇌ acetyl-CoA(4-) + ATP + bicarbonate  (intracellular)
   Genes: YG5714_RS01260 or YG5714_RS01265 or YG5714_RS01270

Genes: YG5714_RS00430, YG5714_RS00500, YG5714_RS01450, YG5714_RS06015, fabG, YG5714_RS11940, MetaCyc_GHF0_319_MONOMER, MetaCyc_GHF0_866_MONOMER, MetaCyc_GHF0_868_MONOMER, YG5714_RS01260, YG5714_RS01265, YG5714_RS01270